One subsystem of Pichia pastoris genome-scale metabolic model (pkocabas80/iPichia2), a genome-scale metabolic model of Komagataella pastoris: 14 reactions and 5 genes.

1. triacylglycerol acylhydrolase, EC 3.1.1.3
   H2O + phosphatidate, yeast-specific -> h+ + 1-acyl-sn-glycerol 3-phosphate + average fatty acid  (cytosol)

2. triacylglycerol acylhydrolase, EC 3.1.1.3
   H2O + 1-acyl-sn-glycerol 3-phosphate -> h+ + glycerol 3-phosphate + average fatty acid  (cytosol)

3. glycerol-3-phosphatase, EC 3.1.3.21
   H2O + glycerol 3-phosphate -> phosphate + glycerol  (cytosol)

4. Glycerol dehydrogenase (NADP-dependent), EC 1.1.1.156
   Nicotinamide adenine dinucleotide phosphate + glycerol -> h+ + Nicotinamide adenine dinucleotide phosphate - reduced + dihydroxyacetone  (cytosol)

5. alcohol dehydrogenase (glycerol), EC 1.1.1.21
   nad+ + glycerol <-> h+ + Nicotinamide adenine dinucleotide - reduced + d-glyceraldehyde  (cytosol)

6. alcohol dehydrogenase (glycerol, NADP), EC 1.1.1.2
   h+ + Nicotinamide adenine dinucleotide phosphate - reduced + d-glyceraldehyde -> Nicotinamide adenine dinucleotide phosphate + glycerol  (cytosol)

7. glycerol kinase, EC 2.7.1.30
   ATP + glycerol -> h+ + ADP + glycerol 3-phosphate  (cytosol)

8. glycerol-3-phosphate dehydrogenase (NAD), EC 1.1.1.8
   h+ + Nicotinamide adenine dinucleotide - reduced + dihydroxyacetone phosphate -> nad+ + glycerol 3-phosphate  (cytosol)
   Genes: PAS_chr2-2_0111

9. Glycerophosphodiester phosphodiesterase (Glycerophosphocholine), EC 3.1.4.46
   H2O + sn-glycero-3-phosphocholine -> h+ + glycerol 3-phosphate + choline  (cytosol)
   Genes: PAS_chr2-2_0314

10. phosphatidylcholine-diacylglycerol acyltransferase
   phosphatidylcholine, yeast-specific + 1,2-diacylglycerol, yeast-specific -> 1-acyl-sn-glycerol-3-phosphocholine, yeast-specific + triglyceride, yeast-specific  (cytosol)

11. Triacylglycerol lipase, yeast-specific, EC 3.1.1.3
   H2O + triglyceride, yeast-specific -> h+ + 1,2-diacylglycerol, yeast-specific + average fatty acid  (cytosol)
   Genes: PAS_chr2-1_0694 or PAS_chr2-1_0794

12. triglycerol synthesis, EC 2.3.1.26
   average acyl-coa + 1,2-diacylglycerol, yeast-specific -> Coenzyme A + triglyceride, yeast-specific  (cytosol)
   Genes: PAS_chr2-1_0694

13. glycerol-3-phosphate dehydrogenase (NAD), mitochondrial, EC 1.1.1.8
   h+ + Nicotinamide adenine dinucleotide - reduced + dihydroxyacetone phosphate -> nad+ + glycerol 3-phosphate  (mitochondria)
   Genes: PAS_chr3_0579

14. glycerol-3-phosphate dehydrogenase (FAD), mitochondrial, EC 1.1.5.3
   Flavin adenine dinucleotide oxidized + glycerol 3-phosphate -> Flavin adenine dinucleotide reduced + dihydroxyacetone phosphate  (mitochondria)
   Genes: PAS_chr3_0579

Genes: PAS_chr2-2_0111, PAS_chr3_0579, PAS_chr2-2_0314, PAS_chr2-1_0694, PAS_chr2-1_0794

Subsystem: Glycerolipid Metabolism